blankName (saracardoso/Metabolic_Models): Sphingolipid metabolism
Organism: Homo sapiens
120 reactions and 134 genes.

- H+ + palmitoyl-CoA + serine → 3-dehydrosphinganine + CO2 + CoA in the cytosol. MAR00738 (EC 2.3.1.50), encoded by SPTLC1 and SPTLC2 and SPTLC3. PMID 17023427, 9363775, 17331073, 11242114, 10722674, 12704216, 1317856. KEGG R01281; MetaNetX MNXR104347.
- 3-dehydrosphinganine + H+ + NADPH → NADP+ + sphinganine in the cytosol. MAR00741 (EC 1.1.1.102), encoded by KDSR. PMID 15328338, 1317856. Rhea 22642, 22640; KEGG R02978; MetaNetX MNXR94866.
- ATP + sphinganine → ADP + H+ + sphinganine-1-phosphate in the cytosol. MAR00744 (EC 2.7.1.91), encoded by SPHK2 or DBP or SPHK1. PMID 10947957, 10751414, 10802064, 11410609, 2061324. KEGG R02976; MetaNetX MNXR104439.
- H2O + sphinganine-1-phosphate → Pi + sphinganine in the cytosol. MAR00746 (EC 3.1.3.4), encoded by PLPP1 or LPIN2 or LPIN3 or LPIN1 or PLPP2 or PLPP3. PMID 12411432, 12815058, 7575445. KEGG R06520; MetaNetX MNXR104280. Closed in the default model.
- sphinganine + acyl-CoA pool → CoA + dihydroceramide pool + H+ in the cytosol. MAR00750 (EC 2.3.1.24), encoded by CERS4 or CERS5 or CERS2 or CERS3 or CERS6 or CERS1. PMID 16793762, 16100120, 18165233, 1317856, 9655376. Closed in the default model.
- dihydroceramide pool + H2O ⇌ sphinganine + fatty acid pool in the cytosol. MAR00753 (EC 3.5.1.23), encoded by ACER3 or ASAH1 or ACER1 or ACER2 or ASAH2. PMID 12133002, 4475632, 5810070. KEGG R06518.
- dihydroceramide pool + H+ + NADPH + O2 → ceramide pool + 2 H2O + NADP+ in the cytosol. MAR00754 (EC 1.14.-.-), encoded by DEGS1 or DEGS2. PMID 11937514, 9188692, 16137923, 9312549, 9677340, 8449895, 10880336, 10722759, 11937514, 8449895, 11937514, 10722759, 11937514, 8449895, 10880336, 10722759, 10880336. MetaNetX MNXR103716.
- ceramide pool + PC-LD pool → 1,2-diacylglycerol-LD-PC pool + SM pool in the cytosol. MAR00736 (EC 2.7.8.27), encoded by SGMS2 or SGMS1. PMID 17449912, 14685263, 19233134, 4339164, 4817756, 17982138. KEGG R08969; MetaNetX MNXR124952.
- H2O + SM pool → ceramide pool + H+ + phosphocholine in the cytosol. MAR00795 (EC 3.1.4.12), encoded by SMPD3 or SMPD2 or SMPD4 or SMPD1 or ENPP7. PMID 10823942, 12885774, 37279. KEGG R02541; MetaNetX MNXR124176. Closed in the default model.
- ceramide pool + CoA + H+ → sphingosine + acyl-CoA pool in the cytosol. MAR00758 (EC 2.3.1.24), encoded by CERS4 or CERS5 or CERS2 or CERS3 or CERS6 or CERS1. PMID 17713573, 1317856, 9655376. KEGG R01496.
- ATP + sphingosine → ADP + H+ + sphingosine-1-phosphate in the cytosol. MAR00773 (EC 2.7.1.91), encoded by SPHK2 or DBP or SPHK1. PMID 10947957, 10751414, 10802064, 11410609, 2061324. KEGG R01926; MetaNetX MNXR104485, MNXR107234.
- H2O + sphingosine-1-phosphate → Pi + sphingosine in the cytosol. MAR00775 (EC 3.1.3.4), encoded by PLPP1 or LPIN2 or LPIN3 or LPIN1 or PLPP2 or PLPP3. PMID 9705349. KEGG R06521; MetaNetX MNXR124367. Closed in the default model.
- sphingosine-1-phosphate → ethanolamine-phosphate + hexadecenal in the cytosol. MAR00779 (EC 4.1.2.27), encoded by SGPL1. PMID 18558101, 11018465, 2061324, 5432798. KEGG R06516; MetaNetX MNXR104367, MNXR110314. Closed in the default model.
- ethanolamine-phosphate + hexadecanal → sphinganine-1-phosphate in the cytosol. MAR00748 (EC 4.1.2.27), encoded by SGPL1. PMID 8558101, 11018465, 2061324, 5432798. KEGG R02464; MetaNetX MNXR104365. Closed in the default model.
- H+ + hexadecenal + NADPH → hexadecanal + NADP+ in the cytosol. MAR00781 (EC 1.3.1.27), no gene assigned. KEGG R02463; MetaNetX MNXR105474, MNXR107525. Closed in the default model.
- ATP + ceramide pool → ADP + ceramide-1P pool + H+ in the cytosol. MAR00760 (EC 2.7.1.138), encoded by CERK. PMID 11956206. KEGG R01495; MetaNetX MNXR124175.
- ceramide-1P pool + H2O → ceramide pool + Pi in the cytosol. MAR00767 (EC 3.1.3.4), encoded by PLPP1 or LPIN2 or PLPPR2 or PLPPR4 or PLPPR3 or LPIN3 or LPIN1 or PLPP2 or PLPP5 or PLPP3 or PLPP4. PMID 8403799. KEGG R06522.
- ceramide pool + UDP-glucose → glucosylceramide pool + H+ + UDP in the cytosol. MAR00761 (EC 2.4.1.80), encoded by UGCG. PMID 10856719. KEGG R01497. Closed in the default model.
- glucosylceramide pool + H2O → ceramide pool + glucose in the cytosol. MAR00762 (EC 3.2.1.45), encoded by GBA2 or GBA1 or GBA3. PMID 12133002, 4475632, 5810070. KEGG R01498; MetaNetX MNXR124211.
- ceramide pool [extracellular] ⇌ ceramide pool [cytosol]. Ceramide Diffusion, no gene assigned.
- H2O + SM pool → sphingosylphosphorylcholine + fatty acid pool in the cytosol. MAR08245, no gene assigned. MetaNetX MNXR104486. Closed in the default model.
- H2O + sphingosylphosphorylcholine → H+ + phosphocholine + sphingosine in the cytosol. MAR08246 (EC 3.1.4.12), encoded by SMPD3 or SMPD2 or SMPD4 or SMPD1 or ENPP7. MetaNetX MNXR104451. Closed in the default model.
- dihydroceramide pool + NADP+ → ceramide pool + H+ + NADPH in the cytosol. MAR08219, encoded by DEGS1 or DEGS2. MetaNetX MNXR97396. Closed in the default model.
- dihydroceramide pool + FAD → ceramide pool + FADH2 in the cytosol. MAR08220, encoded by DEGS1 or DEGS2. MetaNetX MNXR97397. Closed in the default model.
- dihydroceramide pool + H+ + NADH + O2 → ceramide pool + 2 H2O + NAD+ in the cytosol. RE2675C, no gene assigned. PMID 10722759, 10880336, 11937514, 8449895. MetaNetX MNXR103716. Closed in the default model.
- CDP-choline + ceramide pool → CMP + H+ + SM pool in the endoplasmic reticulum. MAR00763 (EC 2.7.8.3), no gene assigned. PMID 10856719, 13610834. Closed in the default model.
- H2O + sphingosine-1-phosphate → Pi + sphingosine in the extracellular. MAR00783 (EC 3.1.3.4), encoded by PLPP1 or PLPP2 or PLPP3. PMID 9705349. KEGG R06521; MetaNetX MNXR124944. Closed in the default model.
- glucosylceramide pool + UDP-galactose → H+ + LacCer pool + UDP in the Golgi apparatus. MAR08147 (EC 2.4.1.-), encoded by B3GNT3. KEGG R03354; MetaNetX MNXR96197. Closed in the default model.
- LacCer pool + UDP-galactose → globotriaosylceramide + H+ + UDP in the Golgi apparatus. MAR08148 (EC 2.4.1.228), encoded by A4GALT. KEGG R05960; MetaNetX MNXR95128. Closed in the default model.
- globotriaosylceramide + UDP-N-acetyl-D-galactosamine → globoside + H+ + UDP in the Golgi apparatus. MAR08149 (EC 2.4.1.79), encoded by B3GALNT1. KEGG R05962; MetaNetX MNXR96155. Closed in the default model.
- globoside + UDP-galactose → galactosylgloboside + H+ + UDP in the Golgi apparatus. MAR08150 (EC 2.4.1.-), encoded by B3GALT5. Rhea 41997, 41996; MetaNetX MNXR96165. Closed in the default model.
- galactosylgloboside + UDP-N-acetylglucosamine → glcnac-gal-globoside + H+ + UDP in the Golgi apparatus. MAR08151 (EC 2.4.1.-), encoded by B3GNT3. MetaNetX MNXR96188. Closed in the default model.
- glcnac-gal-globoside + UDP-galactose → gal-glcnac-gal-globoside + H+ + UDP in the Golgi apparatus. MAR08152 (EC 2.4.1.-), encoded by B3GNT3. MetaNetX MNXR96190. Closed in the default model.
- CMP-N-acetylneuraminate + galactosylgloboside → CMP + H+ + sialyl-galactosylgloboside in the Golgi apparatus. MAR08155 (EC 2.4.99.4), encoded by ST3GAL1 or ST3GAL4 or ST3GAL2. MetaNetX MNXR104389. Closed in the default model.
- CMP-N-acetylneuraminate + sialyl-galactosylgloboside → CMP + H+ + sialyl(1,3)-sialyl(2,6)-galactosylgloboside in the Golgi apparatus. MAR08156 (EC 2.4.99.-), encoded by ST6GALNAC2. MetaNetX MNXR104555. Closed in the default model.
- CMP-N-acetylneuraminate + sialyl-galactosylgloboside → CMP + H+ + sialyl(2,3)-sialyl(2,6)-galactosylgloboside in the Golgi apparatus. MAR08159 (EC 2.4.99.-), encoded by ST6GALNAC2. MetaNetX MNXR104557. Closed in the default model.
- CMP-N-acetylneuraminate + sialyl-galactosylgloboside → CMP + disialylgalactosylgloboside + H+ in the Golgi apparatus. MAR08162 (EC 2.4.99.8), encoded by ST8SIA1. MetaNetX MNXR104576. Closed in the default model.
- galactosylgloboside + GDP-L-fucose → fucosyl-galactosylgloboside + GDP + H+ in the Golgi apparatus. MAR08221 (EC 2.4.1.69), encoded by FUT1 or FUT2. MetaNetX MNXR99723. Closed in the default model.
- globoside + N-acetylgalactosamine → beta-GalNAc-globoside + H2O in the Golgi apparatus. MAR08194 (EC 2.4.1.-), encoded by B3GNT3. MetaNetX MNXR96192. Closed in the default model.
- globoside + UDP-N-acetyl-D-galactosamine → alpha-GalNAc-globoside + H+ + UDP in the Golgi apparatus. MAR08198 (EC 2.4.1.88), encoded by GBGT1. MetaNetX MNXR100058. Closed in the default model.
- globotriaosylceramide + UDP-galactose → galthcrm heparan sulfate + H+ + UDP in the Golgi apparatus. MAR08249 (EC 2.4.1.-), encoded by B3GNT3. MetaNetX MNXR96185. Closed in the default model.
- galthcrm heparan sulfate + UDP-galactose → galgalthcrm heparan sulfate + H+ + UDP in the Golgi apparatus. MAR08250 (EC 2.4.1.-), encoded by B3GNT3. MetaNetX MNXR96186. Closed in the default model.
- galgalthcrm heparan sulfate + UDP-galactose → galgalgalthcrm heparan sulfate + H+ + UDP in the Golgi apparatus. MAR08251 (EC 2.4.1.-), encoded by B3GNT3. MetaNetX MNXR96187. Closed in the default model.
- LacCer pool + UDP-N-acetyl-D-galactosamine → GA2 + H+ + UDP in the Golgi apparatus. MAR08165 (EC 2.4.1.92), encoded by B4GALNT1. KEGG R05938; MetaNetX MNXR99980. Closed in the default model.
- GA2 + UDP-galactose → GA1 + H+ + UDP in the Golgi apparatus. MAR08166 (EC 2.4.1.62), encoded by B3GALT4. KEGG R05956; MetaNetX MNXR96157.
- CMP-N-acetylneuraminate + GA1 → CMP + GM1b + H+ in the Golgi apparatus. MAR08167 (EC 2.4.99.4), encoded by ST3GAL1 or ST3GAL4 or ST3GAL2. KEGG R05957; MetaNetX MNXR104543.
- CMP-N-acetylneuraminate + GM1b → CMP + GD1alpha + H+ in the Golgi apparatus. MAR08168 (EC 2.4.99.-, 2.4.99.7), encoded by ST6GALNAC5 or ST6GALNAC4 or ST6GALNAC6 or ST6GALNAC3. MetaNetX MNXR104571. Closed in the default model.
- CMP-N-acetylneuraminate + GD1alpha → CMP + GT1aalpha + H+ in the Golgi apparatus. MAR08169 (EC 2.4.99.-), encoded by ST6GALNAC2. MetaNetX MNXR104563. Closed in the default model.
- CMP-N-acetylneuraminate + GT1aalpha → CMP + GQ1balpha + H+ in the Golgi apparatus. MAR08170 (EC 2.4.99.-), encoded by ST6GALNAC2. MetaNetX MNXR104565.
- CMP-N-acetylneuraminate + GM1b → CMP + GD1c + H+ in the Golgi apparatus. MAR08171 (EC 2.4.99.-), encoded by ST8SIA5. PMID 9199191. KEGG R05958; MetaNetX MNXR104586.
- CMP-N-acetylneuraminate + GA2 → CMP + GM2alpha + H+ in the Golgi apparatus. MAR08172 (EC 2.4.99.-), encoded by ST6GALNAC2. MetaNetX MNXR104559. Closed in the default model.
- GM2alpha + UDP-galactose → GM1alpha + H+ + UDP in the Golgi apparatus. MAR08173 (EC 2.4.1.-), encoded by B3GNT3. MetaNetX MNXR96193. Closed in the default model.
- CMP-N-acetylneuraminate + GM1alpha → CMP + GD1beta + H+ in the Golgi apparatus. MAR08174 (EC 2.4.99.-), encoded by ST6GALNAC2. MetaNetX MNXR104561. Closed in the default model.
- CMP-N-acetylneuraminate + LacCer pool → CMP + GM3 + H+ in the Golgi apparatus. MAR08184 (EC 2.4.99.9), encoded by ST3GAL5. KEGG R05937; MetaNetX MNXR104391. Closed in the default model.
- CMP-N-acetylneuraminate + GM3 → CMP + GD3 + H+ in the Golgi apparatus. MAR08179, encoded by ST8SIA1. KEGG R05940; MetaNetX MNXR104578. Closed in the default model.
- CMP-N-acetylneuraminate + GD3 → CMP + GT3 + H+ in the Golgi apparatus. MAR08180 (EC 2.4.99.-), encoded by ST8SIA5. PMID 9199191. KEGG R05947; MetaNetX MNXR104580. Closed in the default model.
- GT3 + UDP-N-acetyl-D-galactosamine → GT2 + H+ + UDP in the Golgi apparatus. MAR08192 (EC 2.4.1.92), encoded by B4GALNT1. KEGG R05952; MetaNetX MNXR99995. Closed in the default model.
- GT2 + UDP-galactose → GT1c + H+ + UDP in the Golgi apparatus. MAR08187 (EC 2.4.1.62), encoded by B3GALT4. KEGG R05953; MetaNetX MNXR96163. Closed in the default model.
- CMP-N-acetylneuraminate + GT1c → CMP + GQ1c + H+ in the Golgi apparatus. MAR08176 (EC 2.4.99.-), encoded by ST6GALNAC2. KEGG R05954; MetaNetX MNXR104567. Closed in the default model.
- CMP-N-acetylneuraminate + GQ1c → CMP + GP1c + H+ in the Golgi apparatus. MAR08177 (EC 2.4.99.-), encoded by ST8SIA5. PMID 1606358. MetaNetX MNXR104569. Closed in the default model.
- CMP-N-acetylneuraminate + GQ1c → CMP + GP1calpha + H+ in the Golgi apparatus. MAR08183 (EC 2.4.99.-), encoded by ST8SIA5. MetaNetX MNXR104588. Closed in the default model.
- acetyl-CoA + GT3 → 9-O-acetylated-GT3 + CoA in the Golgi apparatus. MAR08228, encoded by SLC33A1. MetaNetX MNXR99623. Closed in the default model.
- GD3 + UDP-N-acetyl-D-galactosamine → GD2 + H+ + UDP in the Golgi apparatus. MAR08191 (EC 2.4.1.92), encoded by B4GALNT1. KEGG R05946; MetaNetX MNXR99985.
- GD2 + UDP-galactose → GD1b + H+ + UDP in the Golgi apparatus. MAR08186 (EC 2.4.1.62), encoded by B3GALT4. KEGG R05948; MetaNetX MNXR96161.
- CMP-N-acetylneuraminate + GD1b → CMP + GT1b + H+ in the Golgi apparatus. MAR08189 (EC 2.4.99.4), encoded by ST3GAL1 or ST3GAL4 or ST3GAL2. KEGG R05949; MetaNetX MNXR104547.
- CMP-N-acetylneuraminate + GT1b → CMP + GQ1balpha + H+ in the Golgi apparatus. MAR08178 (EC 2.4.99.-), encoded by ST6GALNAC6. KEGG R05951; MetaNetX MNXR104574.
- CMP-N-acetylneuraminate + GT1b → CMP + GQ1b + H+ in the Golgi apparatus. MAR08181 (EC 2.4.99.-), encoded by ST8SIA5. PMID 9199191. KEGG R05950; MetaNetX MNXR104582. Closed in the default model.
- acetyl-CoA + GD3 → 9-O-acetylated-GD3 + CoA in the Golgi apparatus. MAR08226, encoded by SLC33A1. MetaNetX MNXR100038. Closed in the default model.
- GM3 + UDP-N-acetyl-D-galactosamine → GM2 + H+ + UDP in the Golgi apparatus. MAR08190 (EC 2.4.1.92), encoded by B4GALNT1. KEGG R05939; MetaNetX MNXR99982. Closed in the default model.
- GM2 + UDP-galactose → GM1 + H+ + UDP in the Golgi apparatus. MAR08185 (EC 2.4.1.62), encoded by B3GALT4. KEGG R05941; MetaNetX MNXR96159.
- CMP-N-acetylneuraminate + GM1 → CMP + GD1a + H+ in the Golgi apparatus. MAR08188 (EC 2.4.99.4), encoded by ST3GAL1 or ST3GAL4 or ST3GAL2. KEGG R05942; MetaNetX MNXR104545.
- CMP-N-acetylneuraminate + GD1a → CMP + GT1aalpha + H+ in the Golgi apparatus. MAR08175 (EC 2.4.99.-), encoded by ST6GALNAC6. KEGG R05945; MetaNetX MNXR104573.
- CMP-N-acetylneuraminate + GD1a → CMP + GT1a + H+ in the Golgi apparatus. MAR08182 (EC 2.4.99.-), encoded by ST8SIA5. PMID 9199191. KEGG R05943; MetaNetX MNXR104584. Closed in the default model.
- beta-GalNAc-globoside + H+ + UDP → globoside + UDP-N-acetyl-D-galactosamine in the lysosome. MAR08197, no gene assigned. MetaNetX MNXR101901. Closed in the default model.
- alpha-GalNAc-globoside + H+ + UDP → globoside + UDP-N-acetyl-D-galactosamine in the lysosome. MAR08201 (EC 3.2.1.49), encoded by NAGA. MetaNetX MNXR100055. Closed in the default model.
- H2O + LacCer pool → galactose + glucosylceramide pool in the lysosome. MAR00786 (EC 3.2.1.23), encoded by LCT and GLB1L and GLB1 and TMPPE. KEGG R03355; MetaNetX MNXR124161. Closed in the default model.
- D-galactosyl-N-acylsphingosine + PAPS → H+ + PAP + sulfatide galactocerebroside in the Golgi apparatus. MAR08206 (EC 2.8.2.11), encoded by GAL3ST1. MetaNetX MNXR99929. Closed in the default model.
- H2O + sulfatide galactocerebroside → D-galactosyl-N-acylsphingosine + H+ + sulfate in the lysosome. MAR08209, encoded by ARSA. MetaNetX MNXR95959. Closed in the default model.
- D-galactosyl-N-acylsphingosine + H2O → ceramide pool + galactose in the lysosome. MAR08210 (EC 3.2.1.46), encoded by GALC. KEGG R03617; MetaNetX MNXR99966. Closed in the default model.
- ceramide pool + H2O → sphingosine + fatty acid pool in the lysosome. MAR08211, encoded by ASAH1. KEGG R01494; MetaNetX MNXR96040.
- digalactosylceramide + PAPS → digalactosylceramidesulfate + H+ + PAP in the Golgi apparatus. MAR08212 (EC 2.8.2.11), encoded by GAL3ST1. KEGG R05105; MetaNetX MNXR99929. Closed in the default model.
- digalactosylceramide + H2O → D-galactosyl-N-acylsphingosine + galactose in the lysosome. MAR08217 (EC 3.2.1.22), encoded by GLA. KEGG R04019; MetaNetX MNXR100150.
- acetyl-CoA + GD3 → 9-O-acetylated-GD3 + CoA in the cytosol. MAR08224, encoded by SLC33A1. MetaNetX MNXR100038. Closed in the default model.
- acetyl-CoA + GT3 → 9-O-acetylated-GT3 + CoA in the cytosol. MAR08227, encoded by SLC33A1. MetaNetX MNXR100040. Closed in the default model.
- H2O + sphinganine-1-phosphate → Pi + sphinganine in the endoplasmic reticulum. MAR08233 (EC 3.1.3.-), encoded by SGPP1. KEGG R06520; MetaNetX MNXR104280. Closed in the default model.
- H2O + sphingosine-1-phosphate → Pi + sphingosine in the endoplasmic reticulum. MAR08235 (EC 3.1.3.-), encoded by SGPP1. KEGG R06521; MetaNetX MNXR104282. Closed in the default model.
- H2O + sphingosine-1-phosphate → ethanolamine-phosphate + H+ + palmitate in the endoplasmic reticulum. MAR08238 (EC 4.1.2.27), encoded by SGPL1. MetaNetX MNXR104366. Closed in the default model.
- ceramide pool + UDP-glucose → glucosylceramide pool + H+ + UDP in the endoplasmic reticulum. MAR08248 (EC 2.4.1.80), encoded by UGCG. KEGG R01497; MetaNetX MNXR105082. Closed in the default model.
- glucosylceramide pool + UDP-galactose → H+ + LacCer pool + UDP in the endoplasmic reticulum. MAR00765 (EC 2.4.1.-), encoded by GLT8D1 or B4GALT7 or PIGV or PIGB or POMGNT1 or B4GALT1 or UGGT2 or GALNTL5 or GALNT7 or B4GALT2 or A4GNT or B4GALT6 or PIGZ or GLT8D2 or B4GALT4 or GCNT7 or STT3A or UGGT1 or B4GALNT3 or PIGM or OGT or GBGT1 or B3GNT7 or B4GALT5 or B4GALT3 or B3GALT2 or B3GALNT2 or POGLUT1 or STT3B or B4GALNT2 or MGAT5B or B3GNT2 or B3GALT1 or FUT9 or POFUT3 or QTGAL or B3GNT4 or B3GNT5 or B3GNT8 or B3GNT3 or FUT7 or B4GALNT4 or B3GALT5 or B3GLCT or ALG1L1P or FUT4 or POFUT4 or B3GNT6 or GLT6D1 or MGAT4D or B3GNT9 or ALG1L2. PMID 10856719. KEGG R03354. Closed in the default model.
- UDP-N-acetyl-D-galactosamine + Galactosyl Glucosyl Ceramide → GA2 + H+ + UDP in the Golgi apparatus. Beta-1, 4 N-Acetylgalactosaminyltransferase (EC 2.4.1.92), encoded by B4GALNT1. PMID 1601877, 8702839. MetaNetX MNXR99976.
- H2O + Ganglioside Gm1 → galactose + GM2 in the lysosome. Beta-Galactosidase, Lysosomal, encoded by CTSA or GALNS or GLB1 or GM2A or PSAP or NEU1. Closed in the default model.
- GM2 + H2O → GM3 + N-acetylgalactosamine in the lysosome. Hexosaminidase A, Lysosomal, encoded by HEXB and GM2A and HEXA.
- GM3 + H2O → N-acetylneuraminate + Galactosyl Glucosyl Ceramide in the lysosome. Sialidase, Lysosomal (Neu1), encoded by CTSA and GALNS and GLB1 and NEU1.
- H2O + GA1 → galactose + GA2 in the lysosome. Beta-Galactosidase, Lysosomal, encoded by CTSA or GALNS or GLB1 or GM2A or PSAP or NEU1. Closed in the default model.
- H2O + GA2 → N-acetylgalactosamine + Galactosyl Glucosyl Ceramide in the lysosome. Hexosaminidase A;Lysosomal Or Hexosaminidase B;Lysosomal, encoded by (HEXB and GM2A and HEXA) or (HEXB and GM2A). Closed in the default model.
- H2O + GD1b → galactose + GD2 in the lysosome. Beta-Galactosidase, Lysosomal, encoded by GLB1.
- H2O + GD2 → N-acetylgalactosamine + GD3 in the lysosome. Hexosaminidase A, Lysosomal, encoded by HEXB and HEXA.
- globotriaosylceramide + H2O → galactose + Galactosyl Glucosyl Ceramide in the lysosome. Alpha-Galactosidase, Lysosomal, encoded by GLA and PSAP.
- GD1a + H2O → N-acetylneuraminate + Ganglioside Gm1 in the cytosol. Sialidase, Cytosol (Neu2), encoded by NEU2. Closed in the default model.
- H2O + Ganglioside Gm1 → GA1 + N-acetylneuraminate in the cytosol. Sialidase, Cytosol (Neu2), encoded by NEU2. Closed in the default model.
- GD1b + H2O → N-acetylneuraminate + Ganglioside Gm1 in the cytosol. Sialidase, Cytosol (Neu2), encoded by NEU2. Closed in the default model.
- GD1c + H2O → N-acetylneuraminate + GM1b in the extracellular. Sialidase, Plasma Membrane (Neu3), no gene assigned. Closed in the default model.
- H2O + GM1b → N-acetylneuraminate + GA1 in the extracellular. Sialidase, Plasma Membrane (Neu3), encoded by NEU3. Closed in the default model.
- H2O + GD1a → N-acetylneuraminate + Ganglioside Gm1 in the extracellular. Sialidase, Plasma Membrane (Neu3), encoded by NEU3. Closed in the default model.
- GQ1b + H2O → N-acetylneuraminate + GT1b in the extracellular. Sialidase, Plasma Membrane (Neu3), encoded by NEU3. Closed in the default model.
- H2O + GT1b → N-acetylneuraminate + GD1b in the extracellular. Sialidase, Plasma Membrane (Neu3), encoded by NEU3. Closed in the default model.
- H2O + GD1b → N-acetylneuraminate + Ganglioside Gm1 in the extracellular. Sialidase, Plasma Membrane (Neu3), encoded by NEU3. Closed in the default model.
- H2O + GD2 → GM2 + N-acetylneuraminate in the extracellular. Sialidase, Plasma Membrane (Neu3), encoded by NEU3. Closed in the default model.
- H2O + GM2 → N-acetylgalactosamine + GM3 in the extracellular. Hexosaminidase A, Plasma Membrane, encoded by HEXB and GM2A and HEXA. Closed in the default model.
- H2O + GM3 → N-acetylneuraminate + Galactosyl Glucosyl Ceramide in the extracellular. Sialidase, Plasma Membrane (Neu3), encoded by NEU3. Closed in the default model.
- H2O + Galactosyl Glucosyl Ceramide → galactose + glucosylceramide pool in the extracellular. Beta-Galactosidase, Plasma Membrane, encoded by GLB1.
- galactose + glucosylceramide pool → H2O + LacCer pool in the extracellular. MAR00766 (EC 3.2.1.23), encoded by LCT or GLB1L or GLB1. PMID 12133002, 4475632, 5810070.
- glucosylceramide pool + H2O → glucose + ceramide pool in the extracellular. Beta-Glucosidase, Plasma Membrane (Gba2), encoded by GBA2. Closed in the default model.
- PC-LD pool + ceramide pool → SM pool + 1,2-diacylglycerol-LD-PC pool in the extracellular. Sphingomyelin Synthase 2, encoded by SGMS2. Closed in the default model.
- GM3 + CMP-N-acetylneuraminate → CMP + H+ + GD3 in the extracellular. Alpha-N-Acetylneuraminate Alpha-2, 8-Sialyltransferase, encoded by ST8SIA4.
- H2O + GD3 → N-acetylneuraminate + GM3 in the extracellular. Sialidase, Plasma Membrane (Neu3), encoded by NEU3. Closed in the default model.
- ceramide pool + PC-LD pool → SM pool + 1,2-diacylglycerol-LD-PC pool in the Golgi apparatus. MAR00735 (EC 2.7.8.27), encoded by SGMS2 or SGMS1. PMID 17449912, 14976195, 14685263, 4339164, 4817756. KEGG R08969; MetaNetX MNXR124952. Closed in the default model.
- H2O + SM pool → ceramide pool + H+ + phosphocholine in the Golgi apparatus. MAR08242 (EC 3.1.4.12), encoded by SMPD3. KEGG R02541; MetaNetX MNXR104449. Closed in the default model.
- ceramide pool + PC-LD pool → SM pool + 1,2-diacylglycerol-LD-PC pool in the nucleus. Sphingomyelin Synthase, no gene assigned. Closed in the default model.
- H2O + SM pool → H+ + ceramide pool + phosphocholine in the nucleus. Neutral Sphingomyelinase, encoded by SMPD3. Closed in the default model.

Genes: SGMS2, SGMS1, SPTLC1, SPTLC2, SPTLC3, KDSR, SPHK2, DBP, SPHK1, PLPP1, LPIN2, LPIN3, LPIN1, PLPP2, PLPP3, SGPL1, CERS4, CERS5, CERS2, CERS3, CERS6, CERS1, ACER3, ASAH1, ACER1, ACER2, ASAH2, DEGS1, DEGS2, CERK, UGCG, GBA2, GBA1, GBA3, GLT8D1, B4GALT7, PIGV, PIGB, POMGNT1, B4GALT1, UGGT2, GALNTL5, GALNT7, B4GALT2, A4GNT, B4GALT6, PIGZ, GLT8D2, B4GALT4, GCNT7, STT3A, UGGT1, B4GALNT3, PIGM, OGT, GBGT1, B3GNT7, B4GALT5, B4GALT3, B3GALT2, B3GALNT2, POGLUT1, STT3B, B4GALNT2, MGAT5B, B3GNT2, B3GALT1, FUT9, POFUT3, QTGAL, B3GNT4, B3GNT5, B3GNT8, B3GNT3, FUT7, B4GALNT4, B3GALT5, B3GLCT, ALG1L1P, FUT4, POFUT4, B3GNT6, GLT6D1, MGAT4D, B3GNT9, ALG1L2, LCT, GLB1L, GLB1, PLPPR2, PLPPR4, PLPPR3, PLPP5, PLPP4, SMPD3, SMPD2, SMPD4, SMPD1, ENPP7, A4GALT, B3GALNT1, ST3GAL1, ST3GAL4, ST3GAL2, ST6GALNAC2, ST8SIA1, B4GALNT1, B3GALT4, ST6GALNAC5, ST6GALNAC4, ST6GALNAC6, ST6GALNAC3, ST8SIA5, ST3GAL5, NAGA, TMPPE, GAL3ST1, ARSA, GALC, GLA, FUT1, FUT2, SLC33A1, SGPP1, CTSA, GALNS, GM2A, PSAP, NEU1, HEXB, HEXA, NEU2, NEU3, ST8SIA4